A KEGG organism pathway
Organism: Sinorhizobium meliloti 2011 (Prokaryotes > Bacteria > Alphaproteobacteria > Sinorhizobium)
Derived from the reference map by orthology, which does not show that the pathway is active here.

## Reactions
- L-Formylkynurenine => L-Kynurenine. L-Formylkynurenine + H2O <=> Formate + L-Kynurenine (R01959, EC 3.5.1.9). Catalysed by arylformamidase: SM2011_a0259.
- 3-Hydroxyanthranilate => Cinnavalininate. 2 3-Hydroxyanthranilate + 4 Oxygen <=> Cinnavalininate + 2 Superoxide + 2 Hydrogen peroxide + 2 H+ (R02670, EC 1.11.1.21, 1.11.1.6). Catalysed by catalase: katA (SM2011_c00819), katC (SM2011_b20007); catalase-peroxidase: katB (SM2011_a2379).
- Indole-3-acetaldehyde => Indole-3-acetate. Indole-3-acetaldehyde + NAD+ + H2O <=> Indole-3-acetate + NADH + H+ (R02678, EC 1.2.1.3). Catalysed by aldehyde dehydrogenase (NAD+): SM2011_b21301, puuC (SM2011_c01971), SM2011_a1844.
- (Indol-3-yl)acetamide => Indole-3-acetate. (Indol-3-yl)acetamide + H2O <=> Indole-3-acetate + Ammonia (R03096, EC 3.5.1.4). Catalysed by amidase: SM2011_a2363, SM2011_a1377.
- 3-Indoleacetonitrile => (Indol-3-yl)acetamide. (Indol-3-yl)acetamide <=> 3-Indoleacetonitrile + H2O (R04020, EC 4.2.1.84). Catalysed by nitrile hydratase subunit alpha: nthA (SM2011_c01424); nitrile hydratase subunit beta: nthB (SM2011_c01423).
- Formylanthranilate => Anthranilate. Formylanthranilate + H2O <=> Formate + Anthranilate (R00988, EC 3.5.1.9). Catalysed by arylformamidase: SM2011_a0259.
- 2-Oxoadipate => Glutaryl-CoA. 2-Oxoadipate + CoA + NAD+ <=> Glutaryl-CoA + CO2 + NADH + H+ (R01933, EC 1.2.1.-). Catalysed by dihydrolipoyl dehydrogenase: lpdA1 (SM2011_c01035), lpdA3 (SM2011_c03204), lpdA2 (SM2011_c02487); 2-oxoglutarate dehydrogenase E2 component (dihydrolipoamide succinyltransferase): sucB (SM2011_c02483), sucB (SM2011_b20019).
- Glutaryl-CoA => Crotonoyl-CoA. Glutaryl-CoA + Electron-transferring flavoprotein <=> Crotonoyl-CoA + Reduced electron-transferring flavoprotein + CO2 (R02488, EC 1.3.8.6). Catalysed by glutaryl-CoA dehydrogenase: SM2011_b21181.
- Crotonoyl-CoA => (S)-3-Hydroxybutanoyl-CoA. (S)-3-Hydroxybutanoyl-CoA <=> Crotonoyl-CoA + H2O (R03026, EC 4.2.1.17). Catalysed by enoyl-CoA hydratase: SM2011_c01153; 3-hydroxyacyl-CoA dehydrogenase / enoyl-CoA hydratase / 3-hydroxybutyryl-CoA epimerase: fadB (SM2011_c02227).
- (S)-3-Hydroxybutanoyl-CoA => Acetoacetyl-CoA. (S)-3-Hydroxybutanoyl-CoA + NAD+ <=> Acetoacetyl-CoA + NADH + H+ (R01975, EC 1.1.1.35). Catalysed by 3-hydroxyacyl-CoA dehydrogenase / enoyl-CoA hydratase / 3-hydroxybutyryl-CoA epimerase: fadB.
- Acetoacetyl-CoA => Acetyl-CoA. 2 Acetyl-CoA <=> CoA + Acetoacetyl-CoA (R00238, EC 2.3.1.9). Catalysed by acetyl-CoA C-acetyltransferase: phbA (SM2011_c03879), fadA (SM2011_c02228), SM2011_c00966, SM2011_a1450, SM2011_c00262.
- 5-Hydroxy-N-formylkynurenine => 5-Hydroxykynurenine. 5-Hydroxy-N-formylkynurenine + H2O <=> 5-Hydroxykynurenine + Formate (R04911, EC 3.5.1.9). Catalysed by arylformamidase: SM2011_a0259.
- 5-Hydroxyindoleacetaldehyde => 5-Hydroxyindoleacetate. 5-Hydroxyindoleacetaldehyde + NAD+ + H2O <=> 5-Hydroxyindoleacetate + H+ + NADH (R04903, EC 1.2.1.3). Catalysed by aldehyde dehydrogenase (NAD+): SM2011_b21301, puuC, SM2011_a1844.

Name of this pathway: Tryptophan metabolism - Sinorhizobium meliloti 2011
KEGG pathway smel00380
Class: Metabolism > Amino acid metabolism
